One subsystem of AGORA 1.03 Clostridium difficile CD196, a genome-scale metabolic model of Clostridium difficile CD196: 117 reactions and 9 genes.

1. 10-methyl-undecanoyl-ACPmalonyl-[acyl-carrier-protein] C-acyltransferase (decarboxylating)
   10-methyl-undecanoyl-ACP + H+ + Malonyl-[acyl-carrier protein] => 12-methyl-3-oxo-tridecanoyl-ACP + acyl carrier protein + CO2  (cytosol)
   Genes: 645462.11.peg.1089 and 645462.11.peg.1095

2. 12-methyl-3-oxo-tridecanoyl-ACPNADP+ oxidoreductase
   12-methyl-3-oxo-tridecanoyl-ACP + H+ + NADPH <=> 12-methyl-3-hydroxy-tridecanoyl-ACP + NADP+  (cytosol)
   Genes: 645462.11.peg.74 or 645462.11.peg.2571 or 645462.11.peg.1093

3. 12-methyl-3-hydroxy-tridecanoyl-ACP hydro-lyase
   12-methyl-3-hydroxy-tridecanoyl-ACP => 12-methyl-trans-tridec-2-enoyl-ACP + H2O  (cytosol)
   Genes: 645462.11.peg.143

4. acyl-[acyl-carrier-protein] synthetase  (n-C12:0), EC 6.2.1.
   acyl carrier protein + ATP + laurate => AMP + Dodecanoyl-ACP (n-C12:0ACP) + Diphosphate  (cytosol)

5. 3-oxoacyl-[acyl-carrier-protein] synthase (n-C14:0), EC 2.3.1.86
   Dodecanoyl-ACP (n-C12:0ACP) + H+ + Malonyl-[acyl-carrier protein] => 3-Oxotetradecanoyl-[acyl-carrier protein] + acyl carrier protein + CO2  (cytosol)
   Genes: 645462.11.peg.1089 and 645462.11.peg.1095

6. 3-oxoacyl-[acyl-carrier-protein] reductase (n-C14:0), EC 1.1.1.100, 2.3.1.-, 2.3.1.85
   3-Oxotetradecanoyl-[acyl-carrier protein] + H+ + NADPH <=> (R)-3-Hydroxytetradecanoyl-[acyl-carrier protein] + NADP+  (cytosol)
   Genes: 645462.11.peg.74 or 645462.11.peg.2571 or 645462.11.peg.1093

7. 3-hydroxyacyl-[acyl-carrier-protein] dehydratase (n-C14:0), EC 2.3.1.-, 2.3.1.85, 2.3.1.86
   (R)-3-Hydroxytetradecanoyl-[acyl-carrier protein] => H2O + trans-Tetradec-2-enoyl-[acyl-carrier protein]  (cytosol)
   Genes: 645462.11.peg.143

8. enoyl-[acyl-carrier-protein] reductase (NADH) (n-C14:0), EC 2.3.1.-
   H+ + NADH + trans-Tetradec-2-enoyl-[acyl-carrier protein] => Myristoyl-ACP (n-C14:0ACP) + NAD+  (cytosol)

9. 3-oxoacyl-[acyl-carrier-protein] synthase (n-C16:0), EC 2.3.1.86
   H+ + Malonyl-[acyl-carrier protein] + Myristoyl-ACP (n-C14:0ACP) => 3-Oxohexadecanoyl-[acyl-carrier protein] + acyl carrier protein + CO2  (cytosol)
   Genes: 645462.11.peg.1089 and 645462.11.peg.1095

10. 3-oxoacyl-[acyl-carrier-protein] reductase (n-C16:0), EC 1.1.1.100, 2.3.1.-, 2.3.1.85
   3-Oxohexadecanoyl-[acyl-carrier protein] + H+ + NADPH <=> R-3-hydroxypalmitoyl-[acyl-carrier protein] + NADP+  (cytosol)
   Genes: 645462.11.peg.74 or 645462.11.peg.2571 or 645462.11.peg.1093

11. 3-hydroxyacyl-[acyl-carrier-protein] dehydratase (n-C16:0), EC 2.3.1.-, 2.3.1.85, 2.3.1.86
   R-3-hydroxypalmitoyl-[acyl-carrier protein] => H2O + trans-Hexadec-2-enoyl-[acyl-carrier protein]  (cytosol)
   Genes: 645462.11.peg.143

12. enoyl-[acyl-carrier-protein] reductase (NADH) (n-C16:0), EC 1.3.1.9
   H+ + NADH + trans-Hexadec-2-enoyl-[acyl-carrier protein] => NAD+ + Palmitoyl-ACP (n-C16:0ACP)  (cytosol)

13. 3-oxoacyl-[acyl-carrier-protein] synthase (n-C18:0), EC 2.3.1.41
   H+ + Malonyl-[acyl-carrier protein] + Palmitoyl-ACP (n-C16:0ACP) => 3-Oxooctadecanoyl-[acyl-carrier protein] + acyl carrier protein + CO2  (cytosol)
   Genes: 645462.11.peg.1089 and 645462.11.peg.1095

14. 3-oxoacyl-[acyl-carrier-protein] reductase (n-C18:0), EC 1.1.1.100
   3-Oxooctadecanoyl-[acyl-carrier protein] + H+ + NADPH <=> (R)-3-Hydroxyoctadecanoyl-[acyl-carrier protein] + NADP+  (cytosol)
   Genes: 645462.11.peg.74 or 645462.11.peg.2571 or 645462.11.peg.1093

15. 3-hydroxyacyl-[acyl-carrier-protein] dehydratase (n-C18:0), EC 2.3.1.-, 4.2.1.-, 4.2.1.61
   (R)-3-Hydroxyoctadecanoyl-[acyl-carrier protein] => H2O + trans-octadec-2-enoyl-[acyl-carrier protein]  (cytosol)
   Genes: 645462.11.peg.143

16. enoyl-[acyl-carrier-protein] reductase (NADH) (n-C18:0), EC 1.3.1.9
   H+ + NADH + trans-octadec-2-enoyl-[acyl-carrier protein] => NAD+ + Octadecanoyl-ACP (n-C18:0ACP)  (cytosol)

17. 3-hydroxy-palmetoyl-ACP synthesis
   2 H+ + Malonyl-[acyl-carrier protein] + Myristoyl-ACP (n-C14:0ACP) + NADPH => R-3-hydroxypalmitoyl-[acyl-carrier protein] + acyl carrier protein + CO2 + NADP+  (cytosol)

18. 12-methyl-tridecanoyl-ACPmalonyl-[acyl-carrier-protein] C-acyltransferase (decarboxylating)
   12-methyl-tridecanoyl-ACP + H+ + Malonyl-[acyl-carrier protein] => 14-methyl-3-oxo-pentadecanoyl-ACP + acyl carrier protein + CO2  (cytosol)
   Genes: 645462.11.peg.1089 and 645462.11.peg.1095

19. 14-methyl-3-oxo-pentadecanoyl-ACPNADP+ oxidoreductase
   14-methyl-3-oxo-pentadecanoyl-ACP + H+ + NADPH <=> 14-methyl-3-hydroxy-pentadecanoyl-ACP + NADP+  (cytosol)
   Genes: 645462.11.peg.74 or 645462.11.peg.2571 or 645462.11.peg.1093

20. 14-methyl-3-hydroxy-pentadecanoyl-ACP hydro-lyase
   14-methyl-3-hydroxy-pentadecanoyl-ACP => 14-methyl-trans-pentadec-2-enoyl-ACP + H2O  (cytosol)
   Genes: 645462.11.peg.143

21. 2-methylpropionyl-ACPmalonyl-[acyl-carrier-protein] C-acyltransferase (decarboxylating)
   2-methylpropionyl-ACP,isobutyryl-ACP + H+ + Malonyl-[acyl-carrier protein] => 4-methyl-3-oxo-pentanoyl-ACP + acyl carrier protein + CO2  (cytosol)
   Genes: 645462.11.peg.1089 and 645462.11.peg.1095

22. 4-methyl-3-oxo-pentanoyl-ACPNADP+ oxidoreductase
   4-methyl-3-oxo-pentanoyl-ACP + H+ + NADPH <=> 4-methyl-3-hydroxy-pentanoyl-ACP + NADP+  (cytosol)
   Genes: 645462.11.peg.74 or 645462.11.peg.2571 or 645462.11.peg.1093

23. 4-methyl-3-hydroxy-pentanoyl-ACP hydro-lyase
   4-methyl-3-hydroxy-pentanoyl-ACP => 4-methyl-trans-pent-2-enoyl-ACP + H2O  (cytosol)
   Genes: 645462.11.peg.143

24. 3-methylbutanoyl-ACPmalonyl-[acyl-carrier-protein] C-acyltransferase (decarboxylating)
   3-methylbutanoyl-ACP,isovaleryl-ACP + H+ + Malonyl-[acyl-carrier protein] => 5-methyl-3-oxo-hexanoyl-ACP + acyl carrier protein + CO2  (cytosol)
   Genes: 645462.11.peg.1089 and 645462.11.peg.1095

25. 5-methyl-3-oxo-hexanoyl-ACPNADP+ oxidoreductase
   5-methyl-3-oxo-hexanoyl-ACP + H+ + NADPH <=> 5-methyl-3-hydroxy-hexanoyl-ACP + NADP+  (cytosol)
   Genes: 645462.11.peg.74 or 645462.11.peg.2571 or 645462.11.peg.1093

26. 5-methyl-3-hydroxy-hexanoyl-ACP hydro-lyase
   5-methyl-3-hydroxy-hexanoyl-ACP => 5-methyl-trans-hex-2-enoyl-ACP + H2O  (cytosol)
   Genes: 645462.11.peg.143

27. 5-methyl-trans-hex-2-enoyl-ACPNAD+ oxidoreductase (A-specific)
   5-methyl-trans-hex-2-enoyl-ACP + H+ + NADH => 5-methyl-hexanoyl-ACP + NAD+  (cytosol)

28. 5-methyl-hexanoyl-ACPmalonyl-[acyl-carrier-protein] C-acyltransferase (decarboxylating)
   5-methyl-hexanoyl-ACP + H+ + Malonyl-[acyl-carrier protein] => 7-methyl-3-oxo-octanoyl-ACP + acyl carrier protein + CO2  (cytosol)
   Genes: 645462.11.peg.1089 and 645462.11.peg.1095

29. 7-methyl-3-oxo-octanoyl-ACPNADP+ oxidoreductase
   7-methyl-3-oxo-octanoyl-ACP + H+ + NADPH <=> 7-methyl-3-hydroxy-octanoyl-ACP + NADP+  (cytosol)
   Genes: 645462.11.peg.74 or 645462.11.peg.2571 or 645462.11.peg.1093

30. 7-methyl-3-hydroxy-octanoyl-ACP hydro-lyase
   7-methyl-3-hydroxy-octanoyl-ACP => 7-methyl-trans-oct-2-enoyl-ACP + H2O  (cytosol)
   Genes: 645462.11.peg.143

31. 7mtoct2eACP[c][e]:nad[c]P+ oxidoreductase (A-specific)
   7-methyl-trans-oct-2-enoyl-ACP + H+ + NADPH => 7-methyl-octanoyl-ACP + NADP+  (cytosol)

32. 7-methyl-octanoyl-ACPmalonyl-[acyl-carrier-protein] C-acyltransferase (decarboxylating)
   7-methyl-octanoyl-ACP + H+ + Malonyl-[acyl-carrier protein] => 9-methyl-3-oxo-decanoyl-ACP + acyl carrier protein + CO2  (cytosol)
   Genes: 645462.11.peg.1089 and 645462.11.peg.1095

33. 9-methyl-3-oxo-decanoyl-ACPNADP+ oxidoreductase
   9-methyl-3-oxo-decanoyl-ACP + H+ + NADPH <=> 9-methyl-3-hydroxy-decanoyl-ACP + NADP+  (cytosol)
   Genes: 645462.11.peg.74 or 645462.11.peg.2571 or 645462.11.peg.1093

34. 9-methyl-3-hydroxy-decanoyl-ACP hydro-lyase
   9-methyl-3-hydroxy-decanoyl-ACP => 9-methyl-trans-dec-2-enoyl-ACP + H2O  (cytosol)
   Genes: 645462.11.peg.143

35. 9mtdec2eACP[c][e]:nad[c]P+ oxidoreductase (A-specific
   9-methyl-trans-dec-2-enoyl-ACP + H+ + NADPH => 9-methyl-decanoyl-ACP + NADP+  (cytosol)

36. 9-methyl-decanoyl-ACPmalonyl-[acyl-carrier-protein] C-acyltransferase (decarboxylating)
   9-methyl-decanoyl-ACP + H+ + Malonyl-[acyl-carrier protein] => 11-methyl-3-oxo-dodecanoyl-ACP + acyl carrier protein + CO2  (cytosol)
   Genes: 645462.11.peg.1089 and 645462.11.peg.1095

37. 11-methyl-3-oxo-dodecanoyl-ACPNADP+ oxidoreductase
   11-methyl-3-oxo-dodecanoyl-ACP + H+ + NADPH <=> 11-methyl-3-hydroxy-dodecanoyl-ACP + NADP+  (cytosol)
   Genes: 645462.11.peg.74 or 645462.11.peg.2571 or 645462.11.peg.1093

38. 11-methyl-3-hydroxy-dodecanoyl-ACP hydro-lyase
   11-methyl-3-hydroxy-dodecanoyl-ACP => 11-methyl-trans-dodec-2-enoyl-ACP + H2O  (cytosol)
   Genes: 645462.11.peg.143

39. 11mtddec2eACP[c][e]:nad[c]P+ oxidoreductase (A-specific)
   11-methyl-trans-dodec-2-enoyl-ACP + H+ + NADPH => 11-methyl-dodecanoyl-ACP + NADP+  (cytosol)

40. 11-methyl-dodecanoyl-ACPmalonyl-[acyl-carrier-protein] C-acyltransferase (decarboxylating)
   11-methyl-dodecanoyl-ACP + H+ + Malonyl-[acyl-carrier protein] => 13-methyl-3-oxo-tetra-decanoyl-ACP + acyl carrier protein + CO2  (cytosol)
   Genes: 645462.11.peg.1089 and 645462.11.peg.1095

41. 13-methyl-3-oxo-tetra-decanoyl-ACPNADP+ oxidoreductase
   13-methyl-3-oxo-tetra-decanoyl-ACP + H+ + NADPH <=> 13-methyl-3-hydroxy-tetra-decanoyl-ACP + NADP+  (cytosol)
   Genes: 645462.11.peg.74 or 645462.11.peg.2571 or 645462.11.peg.1093

42. 13-methyl-3-hydroxy-tetra-decanoyl-ACP hydro-lyase
   13-methyl-3-hydroxy-tetra-decanoyl-ACP => 13-methyl-trans-tetra-dec-2-enoyl-ACP + H2O  (cytosol)
   Genes: 645462.11.peg.143

43. 13-methyl-trans-tetra-dec-2-enoyl-ACPNAD+ oxidoreductase (A-specific)
   13-methyl-trans-tetra-dec-2-enoyl-ACP + H+ + NADH => 13-methyl-tetra-decanoyl-ACP + NAD+  (cytosol)

44. 13-methyl-tetra-decanoyl-ACPmalonyl-[acyl-carrier-protein] C-acyltransferase (decarboxylating)
   13-methyl-tetra-decanoyl-ACP + H+ + Malonyl-[acyl-carrier protein] => 15-methyl-3-oxo-hexa-decanoyl-ACP + acyl carrier protein + CO2  (cytosol)
   Genes: 645462.11.peg.1089 and 645462.11.peg.1095

45. 15-methyl-3-oxo-hexa-decanoyl-ACPNADP+ oxidoreductase
   15-methyl-3-oxo-hexa-decanoyl-ACP + H+ + NADPH <=> 15-methyl-3-hydroxy-hexa-decanoyl-ACP + NADP+  (cytosol)
   Genes: 645462.11.peg.74 or 645462.11.peg.2571 or 645462.11.peg.1093

46. 15-methyl-3-hydroxy-hexa-decanoyl-ACP hydro-lyase
   15-methyl-3-hydroxy-hexa-decanoyl-ACP => 15-methyl-trans-hexa-dec-2-enoyl-ACP + H2O  (cytosol)
   Genes: 645462.11.peg.143

47. 15-methyl-trans-hexa-dec-2-enoyl-ACPNAD+ oxidoreductase (A-specific)
   15-methyl-trans-hexa-dec-2-enoyl-ACP + H+ + NADH => 15-methyl-hexa-decanoyl-ACP + NAD+  (cytosol)

48. 4-methyl-3-oxo-hexanoyl-ACPmalonyl-[acyl-carrier-protein] C-acyltransferase (decarboxylating)
   2-methylbutanoyl-ACP,2-methylbutyryl-ACP + H+ + Malonyl-[acyl-carrier protein] => 4-methyl-3-oxo-hexanoyl-ACP + acyl carrier protein + CO2  (cytosol)
   Genes: 645462.11.peg.1089 and 645462.11.peg.1095

49. 4-methyl-3-oxo-hexanoyl-ACPNADP+ oxidoreductase
   4-methyl-3-oxo-hexanoyl-ACP + H+ + NADPH <=> 4-methyl-3-hydroxy-hexanoyl-ACP + NADP+  (cytosol)
   Genes: 645462.11.peg.74 or 645462.11.peg.2571 or 645462.11.peg.1093

50. 4-methyl-3-hydroxy-hexanoyl-ACP hydro-lyase
   4-methyl-3-hydroxy-hexanoyl-ACP => 4-methyl-trans-hex-2-enoyl-ACP + H2O  (cytosol)
   Genes: 645462.11.peg.143

51. 4-methyl-trans-hex-2-enoyl-ACPNAD+ oxidoreductase (A-specific)
   4-methyl-trans-hex-2-enoyl-ACP + H+ + NADH => 4-methyl-hexanoyl-ACP + NAD+  (cytosol)

52. 4-methyl-hexanoyl-ACPmalonyl-[acyl-carrier-protein] C-acyltransferase (decarboxylating)
   4-methyl-hexanoyl-ACP + H+ + Malonyl-[acyl-carrier protein] => 6-methyl-3-oxo-octanoyl-ACP + acyl carrier protein + CO2  (cytosol)
   Genes: 645462.11.peg.1089 and 645462.11.peg.1095

53. 6-methyl-3-oxo-octanoyl-ACPNADP+ oxidoreductase
   6-methyl-3-oxo-octanoyl-ACP + H+ + NADPH <=> 6-methyl-3-hydroxy-octanoyl-ACP + NADP+  (cytosol)
   Genes: 645462.11.peg.74 or 645462.11.peg.2571 or 645462.11.peg.1093

54. 6-methyl-3-hydroxy-octanoyl-ACP hydro-lyase
   6-methyl-3-hydroxy-octanoyl-ACP => 6-methyl-trans-oct-2-enoyl-ACP + H2O  (cytosol)
   Genes: 645462.11.peg.143

55. 6mtoct2eACP[c][e]:nad[c]P+ oxidoreductase (A-specific)
   6-methyl-trans-oct-2-enoyl-ACP + H+ + NADPH => 6-methyl-octanoyl-ACP + NADP+  (cytosol)

56. 6-methyl-octanoyl-ACPmalonyl-[acyl-carrier-protein] C-acyltransferase (decarboxylating)
   6-methyl-octanoyl-ACP + H+ + Malonyl-[acyl-carrier protein] => 8-methyl-3-oxo-decanoyl-ACP + acyl carrier protein + CO2  (cytosol)
   Genes: 645462.11.peg.1089 and 645462.11.peg.1095

57. 8-methyl-3-oxo-decanoyl-ACPNADP+ oxidoreductase
   8-methyl-3-oxo-decanoyl-ACP + H+ + NADPH <=> 8-methyl-3-hydroxy-decanoyl-ACP + NADP+  (cytosol)
   Genes: 645462.11.peg.74 or 645462.11.peg.2571 or 645462.11.peg.1093

58. 8-methyl-3-hydroxy-decanoyl-ACP hydro-lyase
   8-methyl-3-hydroxy-decanoyl-ACP => 8-methyl-trans-dec-2-enoyl-ACP + H2O  (cytosol)
   Genes: 645462.11.peg.143

59. 8mtdec2eACP[c][e]:nad[c]P+ oxidoreductase (A-specific)
   8-methyl-trans-dec-2-enoyl-ACP + H+ + NADPH => 8-methyl-decanoyl-ACP + NADP+  (cytosol)

60. 8-methyl-decanoyl-ACPmalonyl-[acyl-carrier-protein] C-acyltransferase (decarboxylating)
   8-methyl-decanoyl-ACP + H+ + Malonyl-[acyl-carrier protein] => 10-methyl-3-oxo-dodecanoyl-ACP + acyl carrier protein + CO2  (cytosol)
   Genes: 645462.11.peg.1089 and 645462.11.peg.1095

61. 10-methyl-3-oxo-dodecanoyl-ACPNADP+ oxidoreductase
   10-methyl-3-oxo-dodecanoyl-ACP + H+ + NADPH <=> 10-methyl-3-hydroxy-dodecanoyl-ACP + NADP+  (cytosol)
   Genes: 645462.11.peg.74 or 645462.11.peg.2571 or 645462.11.peg.1093

62. 10-methyl-3-hydroxy-dodecanoyl-ACP hydro-lyase
   10-methyl-3-hydroxy-dodecanoyl-ACP => 10-methyl-trans-dodec-2-enoyl-ACP + H2O  (cytosol)
   Genes: 645462.11.peg.143

63. 10-methyl-trans-dodec-2-enoyl-ACPNAD+ oxidoreductase (A-specific)
   10-methyl-trans-dodec-2-enoyl-ACP + H+ + NADH => 10-methyl-dodecanoyl-ACP + NAD+  (cytosol)

64. 10-methyl-dodecanoyl-ACPmalonyl-[acyl-carrier-protein] C-acyltransferase (decarboxylating)
   10-methyl-dodecanoyl-ACP + H+ + Malonyl-[acyl-carrier protein] => 12-methyl-3-oxo-tetra-decanoyl-ACP + acyl carrier protein + CO2  (cytosol)
   Genes: 645462.11.peg.1089 and 645462.11.peg.1095

65. 12-methyl-3-oxo-tetra-decanoyl-ACPNADP+ oxidoreductase
   12-methyl-3-oxo-tetra-decanoyl-ACP + H+ + NADPH <=> 12-methyl-3-hydroxy-tetra-decanoyl-ACP + NADP+  (cytosol)
   Genes: 645462.11.peg.74 or 645462.11.peg.2571 or 645462.11.peg.1093

66. 12-methyl-3-hydroxy-tetra-decanoyl-ACP hydro-lyase
   12-methyl-3-hydroxy-tetra-decanoyl-ACP => 12-methyl-trans-tetra-dec-2-enoyl-ACP + H2O  (cytosol)
   Genes: 645462.11.peg.143

67. 12mtmrs2eACP[c][e]:nad[c]P+ oxidoreductase (A-specific)
   12-methyl-trans-tetra-dec-2-enoyl-ACP + H+ + NADPH => 12-methyl-tetra-decanoyl-ACP + NADP+  (cytosol)

68. 12-methyl-tetra-decanoyl-ACPmalonyl-[acyl-carrier-protein] C-acyltransferase (decarboxylating)
   12-methyl-tetra-decanoyl-ACP + H+ + Malonyl-[acyl-carrier protein] => 14-methyl-3-oxo-hexa-decanoyl-ACP + acyl carrier protein + CO2  (cytosol)
   Genes: 645462.11.peg.1089 and 645462.11.peg.1095

69. 14-methyl-3-oxo-hexa-decanoyl-ACPNADP+ oxidoreductase
   14-methyl-3-oxo-hexa-decanoyl-ACP + H+ + NADPH <=> 14-methyl-3-hydroxy-hexa-decanoyl-ACP + NADP+  (cytosol)
   Genes: 645462.11.peg.74 or 645462.11.peg.2571 or 645462.11.peg.1093

70. 14-methyl-3-hydroxy-hexa-decanoyl-ACP hydro-lyase
   14-methyl-3-hydroxy-hexa-decanoyl-ACP => 14-methyl-trans-hexa-dec-2-enoyl-ACP + H2O  (cytosol)
   Genes: 645462.11.peg.143

71. 14-methyl-trans-hexa-dec-2-enoyl-ACPNAD+ oxidoreductase (A-specific)
   14-methyl-trans-hexa-dec-2-enoyl-ACP + H+ + NADH => 14-methyl-hexa-decanoyl-ACP + NAD+  (cytosol)

72. 4-methyl-pentanoyl-ACPmalonyl-[acyl-carrier-protein] C-acyltransferase (decarboxylating)
   4-methyl-pentanoyl-ACP + H+ + Malonyl-[acyl-carrier protein] => 6-methyl-3-oxo-heptanoyl-ACP + acyl carrier protein + CO2  (cytosol)
   Genes: 645462.11.peg.1089 and 645462.11.peg.1095

73. 6-methyl-3-oxo-heptanoyl-ACPNADP+ oxidoreductase
   6-methyl-3-oxo-heptanoyl-ACP + H+ + NADPH <=> 6-methyl-3-hydroxy-heptanoyl-ACP + NADP+  (cytosol)
   Genes: 645462.11.peg.74 or 645462.11.peg.2571 or 645462.11.peg.1093

74. 6-methyl-3-hydroxy-heptanoyl-ACP hydro-lyase
   6-methyl-3-hydroxy-heptanoyl-ACP => 6-methyl-trans-hept-2-enoyl-ACP + H2O  (cytosol)
   Genes: 645462.11.peg.143

75. 6-methyl-heptanoyl-ACPmalonyl-[acyl-carrier-protein] C-acyltransferase (decarboxylating)
   6-methyl-heptanoyl-ACP + H+ + Malonyl-[acyl-carrier protein] => 8-methyl-3-oxo-nonanoyl-ACP + acyl carrier protein + CO2  (cytosol)
   Genes: 645462.11.peg.1089 and 645462.11.peg.1095

76. 8-methyl-3-oxo-nonanoyl-ACPNADP+ oxidoreductase
   8-methyl-3-oxo-nonanoyl-ACP + H+ + NADPH <=> 8-methyl-3-hydroxy-nonanoyl-ACP + NADP+  (cytosol)
   Genes: 645462.11.peg.74 or 645462.11.peg.2571 or 645462.11.peg.1093

77. 8-methyl-3-hydroxy-nonanoyl-ACP hydro-lyase
   8-methyl-3-hydroxy-nonanoyl-ACP => 8-methyl-trans-non-2-enoyl-ACP + H2O  (cytosol)
   Genes: 645462.11.peg.143

78. 8-methyl-nonanoyl-ACPmalonyl-[acyl-carrier-protein] C-acyltransferase (decarboxylating)
   8-methyl-nonanoyl-ACP + H+ + Malonyl-[acyl-carrier protein] => 10-methyl-3-oxo-undecanoyl-ACP + acyl carrier protein + CO2  (cytosol)
   Genes: 645462.11.peg.1089 and 645462.11.peg.1095

79. 10-methyl-3-oxo-undecanoyl-ACPNADP+ oxidoreductase
   10-methyl-3-oxo-undecanoyl-ACP + H+ + NADPH <=> 10-methyl-3-hydroxy-undecanoyl-ACP + NADP+  (cytosol)
   Genes: 645462.11.peg.74 or 645462.11.peg.2571 or 645462.11.peg.1093

80. 10-methyl-3-hydroxy-undecanoyl-ACP hydro-lyase
   10-methyl-3-hydroxy-undecanoyl-ACP => 10-methyl-trans-undec-2-enoyl-ACP + H2O  (cytosol)
   Genes: 645462.11.peg.143

81. 3-hydroxyacyl-CoA dehydratase (3-hydroxyisobutyryl-CoA), EC 4.2.1.17
   2-Methylprop-2-enoyl-CoA + H2O => (S)-3-Hydroxyisobutyryl-CoA  (cytosol)

82. 3-hydroxyacyl-CoA ((R)-3-hydroxybutanoyl-CoA)
   (R)-3-hydroxybutanoyl-CoA(4-) <=> crotonoyl-CoA(4-) + H2O  (cytosol)
   Genes: 645462.11.peg.983 or 645462.11.peg.794

83. 3-hydroxyacyl-CoA dehydratase (3-hydroxybutanoyl-CoA), EC 4.2.1.150, 4.2.1.17, 4.2.1.55
   (S)-3-hydroxybutanoyl-CoA(4-) <=> crotonoyl-CoA(4-) + H2O  (cytosol)

84. 2-Methylprop-2-enoyl-CoA (2-Methylbut-2-enoyl-CoA)
   2-methylcrotonoyl-CoA(4-) + H2O <=> (2S,3S)-3-hydroxy-2-methylbutanoyl-CoA(4-)  (cytosol)

85. 3-hydroxyacyl-CoA dehydrogenase (2-Methylacetoacetyl-CoA), EC 1.1.1.178, 1.1.1.35
   (2S,3S)-3-hydroxy-2-methylbutanoyl-CoA(4-) + NAD+ <=> 2-methylacetoacetyl-CoA(4-) + H+ + NADH  (cytosol)

86. fatty-acid--CoA ligase (tetradecanoate)
   ATP + CoA + tetradecanoate (n-C14:0) <=> AMP + Diphosphate + Tetradecanoyl-CoA (n-C14:0CoA)  (cytosol)
   Genes: 645462.11.peg.2922

87. fatty-acid--CoA ligase (hexadecanoate), EC 6.2.1.3
   ATP + CoA + Hexadecanoate (n-C16:0) <=> AMP + Palmitoyl-CoA (n-C16:0CoA) + Diphosphate  (cytosol)
   Genes: 645462.11.peg.2922

88. Fatty-Acid- Coenzyme A Ligase (Hexadecenoate)
   ATP + CoA + Hexadecenoate (n-C16:1) <=> AMP + Hexadecenoyl-CoA (n-C16:1CoA) + Diphosphate  (cytosol)
   Genes: 645462.11.peg.2922

89. fatty-acid--CoA ligase (octadecanoate), EC 6.2.1.3
   ATP + CoA + octadecanoate (n-C18:0) <=> AMP + Diphosphate + Stearoyl-CoA (n-C18:0CoA)  (cytosol)
   Genes: 645462.11.peg.2922

90. fatty-acid--CoA ligase (octadecenoate)
   ATP + CoA + octadecenoate (n-C18:1) <=> AMP + Octadecenoyl-CoA (n-C18:1CoA) + Diphosphate  (cytosol)
   Genes: 645462.11.peg.2922

91. fatty-acid--CoA ligase (ANTEISO15)
   ATP + CoA + Fatty acid (Anteiso-C15:0) <=> fa4coa,Anteiso-C15:0 CoA Anteisopentadecanoyl-CoA + AMP + Diphosphate  (cytosol)
   Genes: 645462.11.peg.2922

92. fatty-acid--CoA ligase (ANTEISO17)
   ATP + CoA + Fatty acid (Anteiso-C17:0) <=> fa12coa,Anteiso-C17:0 CoA Anteisoheptadecanoyl-CoA + AMP + Diphosphate  (cytosol)
   Genes: 645462.11.peg.2922

93. fatty-acid--CoA ligase (ISO14)
   ATP + CoA + Fatty acid (Iso-C14:0) <=> AMP + fa1coa,Iso-C14:0 CoA Isotetradecanoyl-CoA + Diphosphate  (cytosol)
   Genes: 645462.11.peg.2922

94. fatty-acid--CoA ligase (ISO15)
   ATP + CoA + Fatty acid (Iso-C15:0) <=> AMP + fa3coa,Iso-C15:0 CoA Isopentadecanoyl-CoA + Diphosphate  (cytosol)
   Genes: 645462.11.peg.2922

95. fatty-acid--CoA ligase (ISO16)
   ATP + CoA + Fatty acid (iso-C16:0) <=> AMP + fa6coa,Iso-C16:0 CoA Isohexadecanoyl-CoA + Diphosphate  (cytosol)
   Genes: 645462.11.peg.2922

96. fatty-acid--CoA ligase (ISO17)
   ATP + CoA + Fatty acid (Iso-C17:0) <=> AMP + fa11coa, Iso-C17:0 CoA Isoheptadecanoyl-CoA + Diphosphate  (cytosol)
   Genes: 645462.11.peg.2922

97. 3-hydroxyacyl-CoA dehydrogenase (acetoacetyl-CoA), EC 1.1.1.35
   Acetoacetyl-CoA + H+ + NADH <=> (S)-3-hydroxybutanoyl-CoA(4-) + NAD+  (cytosol)

98. beta-ketoacyl-ACP synthase, EC 2.3.1.-, 2.3.1.179, 2.3.1.180
   Acetyl-ACP + H+ + Malonyl-[acyl-carrier protein] => acyl carrier protein + Acetoacetyl-ACP + CO2  (cytosol)
   Genes: 645462.11.peg.1089 and 645462.11.peg.1095

99. 3-oxoacyl-[acyl-carrier-protein] reductase (n-C4:0), EC 1.1.1.100
   Acetoacetyl-ACP + H+ + NADPH <=> (3R)-3-Hydroxyacyl-[acyl-carrier protein] + NADP+  (cytosol)
   Genes: 645462.11.peg.74 or 645462.11.peg.2571 or 645462.11.peg.1093

100. 3-hydroxyacyl-[acyl-carrier-protein] dehydratase (n-C4:0), EC 4.2.1.58
   (3R)-3-Hydroxyacyl-[acyl-carrier protein] => But-2-enoyl-[acyl-carrier protein] + H2O  (cytosol)
   Genes: 645462.11.peg.143

101. enoyl-[acyl-carrier-protein] reductase (NADH) (n-C4:0), EC 2.3.1.-
   But-2-enoyl-[acyl-carrier protein] + H+ + NADH => Butyryl-ACP (n-C4:0ACP) + NAD+  (cytosol)

102. 3-oxoacyl-[acyl-carrier-protein] synthase (n-C6:0), EC 2.3.1.86
   Butyryl-ACP (n-C4:0ACP) + H+ + Malonyl-[acyl-carrier protein] => 3-Oxohexanoyl-[acyl-carrier protein] + acyl carrier protein + CO2  (cytosol)
   Genes: 645462.11.peg.1089 and 645462.11.peg.1095

103. 3-oxoacyl-[acyl-carrier-protein] reductase (n-C6:0), EC 1.1.1.100, 2.3.1.-, 2.3.1.85
   3-Oxohexanoyl-[acyl-carrier protein] + H+ + NADPH <=> (R)-3-Hydroxyhexanoyl-[acyl-carrier protein] + NADP+  (cytosol)
   Genes: 645462.11.peg.74 or 645462.11.peg.2571 or 645462.11.peg.1093

104. 3-hydroxyacyl-[acyl-carrier-protein] dehydratase (n-C6:0), EC 2.3.1.-, 2.3.1.85, 2.3.1.86
   (R)-3-Hydroxyhexanoyl-[acyl-carrier protein] => H2O + trans-Hex-2-enoyl-[acyl-carrier protein]  (cytosol)
   Genes: 645462.11.peg.143

105. enoyl-[acyl-carrier-protein] reductase (NADH) (n-C6:0), EC 2.3.1.-
   H+ + NADH + trans-Hex-2-enoyl-[acyl-carrier protein] => Hexanoyl-ACP (n-C6:0ACP) + NAD+  (cytosol)

106. 3-oxoacyl-[acyl-carrier-protein] synthase (n-C8:0), EC 2.3.1.86
   H+ + Hexanoyl-ACP (n-C6:0ACP) + Malonyl-[acyl-carrier protein] => 3-Oxooctanoyl-[acyl-carrier protein] + acyl carrier protein + CO2  (cytosol)
   Genes: 645462.11.peg.1089 and 645462.11.peg.1095

107. 3-oxoacyl-[acyl-carrier-protein] reductase (n-C8:0), EC 1.1.1.100, 2.3.1.-, 2.3.1.85
   3-Oxooctanoyl-[acyl-carrier protein] + H+ + NADPH <=> (R)-3-Hydroxyoctanoyl-[acyl-carrier protein] + NADP+  (cytosol)
   Genes: 645462.11.peg.74 or 645462.11.peg.2571 or 645462.11.peg.1093

108. 3-hydroxyacyl-[acyl-carrier-protein] dehydratase (n-C8:0), EC 2.3.1.-, 2.3.1.85, 2.3.1.86
   (R)-3-Hydroxyoctanoyl-[acyl-carrier protein] => H2O + trans-Oct-2-enoyl-[acyl-carrier protein]  (cytosol)
   Genes: 645462.11.peg.143

109. enoyl-[acyl-carrier-protein] reductase (NADH) (n-C8:0), EC 2.3.1.-
   H+ + NADH + trans-Oct-2-enoyl-[acyl-carrier protein] => NAD+ + Octanoyl-ACP (n-C8:0ACP)  (cytosol)

110. 3-oxoacyl-[acyl-carrier-protein] synthase (n-C10:0), EC 2.3.1.86
   H+ + Malonyl-[acyl-carrier protein] + Octanoyl-ACP (n-C8:0ACP) => 3-Oxodecanoyl-[acyl-carrier protein] + acyl carrier protein + CO2  (cytosol)
   Genes: 645462.11.peg.1089 and 645462.11.peg.1095

111. 3-oxoacyl-[acyl-carrier-protein] reductase (n-C10:0), EC 1.1.1.100, 2.3.1.-, 2.3.1.85
   3-Oxodecanoyl-[acyl-carrier protein] + H+ + NADPH <=> (R)-3-Hydroxydecanoyl-[acyl-carrier protein] + NADP+  (cytosol)
   Genes: 645462.11.peg.74 or 645462.11.peg.2571 or 645462.11.peg.1093

112. 3-hydroxyacyl-[acyl-carrier-protein] dehydratase (n-C10:0), EC 2.3.1.-, 2.3.1.85, 2.3.1.86
   (R)-3-Hydroxydecanoyl-[acyl-carrier protein] => H2O + trans-Dec-2-enoyl-[acyl-carrier protein]  (cytosol)
   Genes: 645462.11.peg.143

113. enoyl-[acyl-carrier-protein] reductase (NADH) (n-C10:0), EC 2.3.1.-
   H+ + NADH + trans-Dec-2-enoyl-[acyl-carrier protein] => Decanoyl-ACP (n-C10:0ACP) + NAD+  (cytosol)

114. 3-oxoacyl-[acyl-carrier-protein] synthase (n-C12:0), EC 2.3.1.86
   Decanoyl-ACP (n-C10:0ACP) + H+ + Malonyl-[acyl-carrier protein] => 3-Oxododecanoyl-[acyl-carrier protein] + acyl carrier protein + CO2  (cytosol)
   Genes: 645462.11.peg.1089 and 645462.11.peg.1095

115. 3-oxoacyl-[acyl-carrier-protein] reductase (n-C12:0), EC 1.1.1.100, 2.3.1.-, 2.3.1.85
   3-Oxododecanoyl-[acyl-carrier protein] + H+ + NADPH <=> (R)-3-Hydroxydodecanoyl-[acyl-carrier protein] + NADP+  (cytosol)
   Genes: 645462.11.peg.74 or 645462.11.peg.2571 or 645462.11.peg.1093

116. 3-hydroxyacyl-[acyl-carrier-protein] dehydratase (n-C12:0), EC 2.3.1.-, 2.3.1.85, 2.3.1.86
   (R)-3-Hydroxydodecanoyl-[acyl-carrier protein] => H2O + trans-Dodec-2-enoyl-[acyl-carrier protein]  (cytosol)
   Genes: 645462.11.peg.143

117. enoyl-[acyl-carrier-protein] reductase (NADH) (n-C12:0), EC 2.3.1.-
   H+ + NADH + trans-Dodec-2-enoyl-[acyl-carrier protein] => Dodecanoyl-ACP (n-C12:0ACP) + NAD+  (cytosol)

Genes: 645462.11.peg.143, 645462.11.peg.74, 645462.11.peg.2571, 645462.11.peg.1093, 645462.11.peg.1089, 645462.11.peg.1095, 645462.11.peg.983, 645462.11.peg.794, 645462.11.peg.2922

Subsystem: Fatty acid synthesis